480.345 (emmamglass/PATHGENN): Glyoxylate and dicarboxylate metabolism
Organism: Moraxella catarrhalis
8 reactions and 14 genes.
The model file names no subsystems; reactions are grouped by the subsystem or pathway that their identifiers have in BiGG, VMH, KEGG or MetaCyc, so a group may be only a fragment of its pathway.
The model names genes by KEGG entries, such as mbat:BN1208_1194. These are probably homologs, not this organism's own genes.

- Formate + NAD -> NADH + CO2 in the cytosol. Nad+ Oxidoreductase (EC 1.17.1.9, 1.2.1.2), encoded by mbat:BN1208_1194.
- NAD + Glycine + Tetrahydrofolate <-> 5-10-Methylenetetrahydrofolate + NADH + CO2 + NH3 in the cytosol. Aminomethyltransferase (EC 1.4.4.2, 1.8.1.4, 2.1.2.10), encoded by lte:JMUB4039_0651 or mcat:MC25239_01242 or mct:MCR_0073 or mcs:DR90_638 or mcat:MC25239_01244 or pcay:FRD00_13045.
- 2 H2O2 -> 2 H2O + O2 in the cytosol. CAT (EC 1.11.1.21, 1.11.1.6), encoded by mcat:MC25239_01423.
- (R)-3-Hydroxybutanoyl-CoA <-> H2O + Crotonyl-CoA in the cytosol. (3R)-3-Hydroxybutanoyl-CoA hydro-lyase (EC 4.2.1.55), encoded by spae:E2C16_15565.
- 2-Phosphoglycolate + H2O -> Glycolate + Phosphate in the cytosol. Phosphoglycolate Phosphatase, Glyoxysomal (EC 3.1.3.18), encoded by haf:C8233_08010 or mcs:DR90_1537.
- O2 + Glycolate -> H2O2 + Glyoxalate in the cytosol. (S)-2-Hydroxy-Acid Oxidase (EC 1.1.3.15), encoded by tta:Theth_0349.
- D-threo-Isocitric acid <-> Succinate + Glyoxalate in the cytosol. ICL (EC 4.1.3.1), encoded by mcat:MC25239_01548.
- NAD + Glycolate <-> NADH + Glyoxalate + H+ in the cytosol. Glycolate dehydrogenase (NAD) (EC 1.1.1.26, 1.1.1.29, 1.1.99.14), encoded by mcat:MC25239_01463.

Genes: mbat:BN1208_1194, lte:JMUB4039_0651, mcat:MC25239_01242, mct:MCR_0073, mcs:DR90_638, mcat:MC25239_01244, pcay:FRD00_13045, mcat:MC25239_01423, spae:E2C16_15565, haf:C8233_08010, mcs:DR90_1537, tta:Theth_0349, mcat:MC25239_01548, mcat:MC25239_01463